A KEGG organism pathway
Organism: Buttiauxella selenatireducens (Prokaryotes > Bacteria > Enterobacteria > Buttiauxella)
Genes are placed on KEGG's reference pathway by orthology. The organism may not use every step.
Only part of this genome's gene assignments is listed here. (part 2 of 3)

[Reaction sequence 15]
(1) Chorismate <=> Prephenate (R01715, EC 5.4.99.5). Catalysed by chorismate mutase / prephenate dehydratase: pheA (RHD99_05175); chorismate mutase / prephenate dehydrogenase: tyrA (RHD99_05165).
(2) Prephenate <=> Phenylpyruvate. Prephenate <=> Phenylpyruvate + H2O + CO2 (R01373, EC 4.2.1.51). Catalysed by chorismate mutase / prephenate dehydratase: pheA.
(3) Phenylpyruvate <=> L-Phenylalanine. L-Phenylalanine + 2-Oxoglutarate <=> Phenylpyruvate + L-Glutamate (R00694, EC 2.6.1.57, 2.6.1.9). Catalysed by histidinol-phosphate aminotransferase: hisC; aromatic-amino-acid transaminase: tyrB (RHD99_22220).

[Reaction sequence 16]
(1) L-Serine <=> O-Acetyl-L-serine. L-Serine + Acetyl-CoA <=> O-Acetyl-L-serine + CoA (R00586, EC 2.3.1.30). Catalysed by serine O-acetyltransferase: cysE (RHD99_23375).
(2) O-Acetyl-L-serine + Hydrogen sulfide <=> L-Cysteine. O-Acetyl-L-serine + Hydrogen sulfide <=> L-Cysteine + Acetate (R00897, EC 2.5.1.47). Catalysed by cysteine synthase: RHD99_18865.

[Reaction sequence 17 (genes listed for only part of it)]
(1) D-Glyceraldehyde 3-phosphate + Pyruvate <=> 1-Deoxy-D-xylulose 5-phosphate. Pyruvate + D-Glyceraldehyde 3-phosphate <=> 1-Deoxy-D-xylulose 5-phosphate + CO2 (R05636, EC 2.2.1.7). Catalysed by 1-deoxy-D-xylulose-5-phosphate synthase: dxs (RHD99_19000).
(2) 1-Deoxy-D-xylulose 5-phosphate <=> 2-C-Methyl-D-erythritol 4-phosphate. 2-C-Methyl-D-erythritol 4-phosphate + NADP+ <=> 1-Deoxy-D-xylulose 5-phosphate + NADPH + H+ (R05688, EC 1.1.1.267). Catalysed by 1-deoxy-D-xylulose-5-phosphate reductoisomerase: ispC (RHD99_19710).
(3) 2-C-Methyl-D-erythritol 4-phosphate <=> 4-(Cytidine 5'-diphospho)-2-C-methyl-D-erythritol. 2-C-Methyl-D-erythritol 4-phosphate + CTP <=> 4-(Cytidine 5'-diphospho)-2-C-methyl-D-erythritol + Diphosphate (R05633, EC 2.7.7.60). Catalysed by 2-C-methyl-D-erythritol 4-phosphate cytidylyltransferase: ispD (RHD99_04505).
(4) 4-(Cytidine 5'-diphospho)-2-C-methyl-D-erythritol <=> 2-Phospho-4-(cytidine 5'-diphospho)-2-C-methyl-D-erythritol. 4-(Cytidine 5'-diphospho)-2-C-methyl-D-erythritol + ATP <=> 2-Phospho-4-(cytidine 5'-diphospho)-2-C-methyl-D-erythritol + ADP (R05634, EC 2.7.1.148). Catalysed by 4-diphosphocytidyl-2-C-methyl-D-erythritol kinase: ispE (RHD99_13220).
(5) 2-Phospho-4-(cytidine 5'-diphospho)-2-C-methyl-D-erythritol <=> 2-C-Methyl-D-erythritol 2,4-cyclodiphosphate. 2-Phospho-4-(cytidine 5'-diphospho)-2-C-methyl-D-erythritol <=> 2-C-Methyl-D-erythritol 2,4-cyclodiphosphate + CMP (R05637, EC 4.6.1.12). Catalysed by 2-C-methyl-D-erythritol 2,4-cyclodiphosphate synthase: ispF (RHD99_04510).
(6) 2-C-Methyl-D-erythritol 2,4-cyclodiphosphate <=> 1-Hydroxy-2-methyl-2-butenyl 4-diphosphate. 2-C-Methyl-D-erythritol 2,4-cyclodiphosphate + 2 Reduced ferredoxin <=> 1-Hydroxy-2-methyl-2-butenyl 4-diphosphate + H2O + 2 Oxidized ferredoxin (R08689, EC 1.17.7.1). Catalysed by (E)-4-hydroxy-3-methylbut-2-enyl-diphosphate synthase: ispG (RHD99_05845). Alternatively: 1-Hydroxy-2-methyl-2-butenyl 4-diphosphate + H2O + Oxidized flavodoxin <=> 2-C-Methyl-D-erythritol 2,4-cyclodiphosphate + Reduced flavodoxin (R10859, EC 1.17.7.3). Catalysed by (E)-4-hydroxy-3-methylbut-2-enyl-diphosphate synthase: ispG.
(7) 1-Hydroxy-2-methyl-2-butenyl 4-diphosphate <=> Isopentenyl diphosphate. 1-Hydroxy-2-methyl-2-butenyl 4-diphosphate + 2 Reduced ferredoxin + 2 H+ <=> Isopentenyl diphosphate + 2 Oxidized ferredoxin + H2O (R05884, EC 1.17.7.4). Catalysed by 4-hydroxy-3-methylbut-2-en-1-yl diphosphate reductase: ispH (RHD99_03260).
(8) Isopentenyl diphosphate <=> Dimethylallyl diphosphate. Reaction R01123.

[Reaction sequence 18 (genes listed for only part of it)]
(1) L-Aspartate <=> 4-Phospho-L-aspartate. Reaction R00480 (lysC, thrA), as in step 1 of reaction sequence 10.
(2) 4-Phospho-L-aspartate <=> L-Aspartate 4-semialdehyde. Reaction R02291 (asd), as in step 2 of reaction sequence 10.
(3) L-Aspartate 4-semialdehyde <=> (2S,4S)-4-Hydroxy-2,3,4,5-tetrahydrodipicolinate. L-Aspartate 4-semialdehyde + Pyruvate <=> (2S,4S)-4-Hydroxy-2,3,4,5-tetrahydrodipicolinate + H2O (R10147, EC 4.3.3.7). Catalysed by 4-hydroxy-tetrahydrodipicolinate synthase: dapA (RHD99_05990).
(4) (2S,4S)-4-Hydroxy-2,3,4,5-tetrahydrodipicolinate <=> 2,3,4,5-Tetrahydrodipicolinate. 2,3,4,5-Tetrahydrodipicolinate + NAD+ + H2O <=> (2S,4S)-4-Hydroxy-2,3,4,5-tetrahydrodipicolinate + NADH + H+ (R04198, EC 1.17.1.8). Catalysed by 4-hydroxy-tetrahydrodipicolinate reductase: dapB (RHD99_03340). Alternatively: 2,3,4,5-Tetrahydrodipicolinate + NADP+ + H2O <=> (2S,4S)-4-Hydroxy-2,3,4,5-tetrahydrodipicolinate + NADPH + H+ (R04199, EC 1.17.1.8). Catalysed by 4-hydroxy-tetrahydrodipicolinate reductase: dapB.
(5) 2,3,4,5-Tetrahydrodipicolinate <=> LL-2,6-Diaminoheptanedioate. Reaction R07613.
(6) LL-2,6-Diaminoheptanedioate <=> meso-2,6-Diaminoheptanedioate (R02735, EC 5.1.1.7). Catalysed by diaminopimelate epimerase: dapF (RHD99_22880).
(7) meso-2,6-Diaminoheptanedioate <=> L-Lysine. meso-2,6-Diaminoheptanedioate <=> L-Lysine + CO2 (R00451, EC 4.1.1.20). Catalysed by diaminopimelate decarboxylase: lysA (RHD99_04045).

[Reaction sequence 19 (genes listed for only part of it)]
(1) Ammonia <=> L-Glutamine. ATP + L-Glutamate + Ammonia <=> ADP + Orthophosphate + L-Glutamine (R00253, EC 6.3.1.2). Catalysed by glutamine synthetase: glnA (RHD99_23635).
(2) L-Glutamine <=> Carbamoyl phosphate. 2 ATP + L-Glutamine + HCO3- + H2O <=> 2 ADP + Orthophosphate + L-Glutamate + Carbamoyl phosphate (R00575, EC 6.3.5.5). Catalysed by carbamoyl-phosphate synthase large subunit: carB (RHD99_03350); carbamoyl-phosphate synthase small subunit: carA (RHD99_03345).
(3) Carbamoyl phosphate <=> L-Citrulline. Carbamoyl phosphate + L-Ornithine <=> Orthophosphate + L-Citrulline (R01398, EC 2.1.3.3). Catalysed by ornithine carbamoyltransferase: argF (RHD99_02680).
(4) L-Citrulline <=> N-(L-Arginino)succinate. ATP + L-Citrulline + L-Aspartate <=> AMP + Diphosphate + N-(L-Arginino)succinate (R01954, EC 6.3.4.5). Catalysed by argininosuccinate synthase: RHD99_23160.
(5) N-(L-Arginino)succinate <=> L-Arginine. N-(L-Arginino)succinate <=> Fumarate + L-Arginine (R01086, EC 4.3.2.1). Catalysed by argininosuccinate lyase: argH (RHD99_23155).
(6) L-Arginine <=> CO2 + Ammonia. Reaction R13308.

[Reaction sequence 20 (genes listed for only part of it)]
(1) D-Glucose 1-phosphate <=> ADP-glucose. ATP + D-Glucose 1-phosphate <=> Diphosphate + ADP-glucose (R00948, EC 2.7.7.27). Catalysed by glucose-1-phosphate adenylyltransferase: glgC (RHD99_01410).
(2) ADP-glucose <=> Amylose. ADP-glucose + Amylose <=> ADP + Amylose (R02421, EC 2.4.1.21). Catalysed by starch synthase: glgA (RHD99_01415).
(3) Amylose <=> Starch (R02110, EC 2.4.1.18). Catalysed by 1,4-alpha-glucan branching enzyme: glgB (RHD99_01400).
(4) Starch <=> Maltodextrin. Reaction R11261.
(5) Maltodextrin <=> 1-alpha-D-[(1->4)-alpha-D-Glucosyl](n-1)-alpha-D-glucopyranoside. Reaction R01824.
(6) 1-alpha-D-[(1->4)-alpha-D-Glucosyl](n-1)-alpha-D-glucopyranoside <=> alpha,alpha-Trehalose. Reaction R11256.

[Reaction sequence 21 (genes listed for only part of it)]
(1) Dimethylallyl diphosphate + Isopentenyl diphosphate <=> Geranyl diphosphate. Dimethylallyl diphosphate + Isopentenyl diphosphate <=> Diphosphate + Geranyl diphosphate (R01658, EC 2.5.1.1). Catalysed by farnesyl diphosphate synthase: ispA (RHD99_18995).
(2) Geranyl diphosphate + Isopentenyl diphosphate <=> trans,trans-Farnesyl diphosphate. Geranyl diphosphate + Isopentenyl diphosphate <=> Diphosphate + trans,trans-Farnesyl diphosphate (R02003, EC 2.5.1.10). Catalysed by farnesyl diphosphate synthase: ispA.
(3) trans,trans-Farnesyl diphosphate + Isopentenyl diphosphate <=> Geranylgeranyl diphosphate. Reaction R02061.

[Further reactions]
* 3-Oxo-OPC8-CoA <=> OPC6-CoA. OPC6-CoA + Acetyl-CoA <=> CoA + 3-Oxo-OPC8-CoA (R07891, EC 2.3.1.16). Catalysed by acetyl-CoA acyltransferase: fadA (RHD99_22685).
* 3-Oxo-OPC6-CoA <=> OPC4-CoA. OPC4-CoA + Acetyl-CoA <=> CoA + 3-Oxo-OPC6-CoA (R07895, EC 2.3.1.16). Catalysed by acetyl-CoA acyltransferase: fadA.
* 3-Oxo-OPC4-CoA <=> (+)-7-Isojasmonic acid CoA. (+)-7-Isojasmonic acid CoA + Acetyl-CoA <=> CoA + 3-Oxo-OPC4-CoA (R07899, EC 2.3.1.16). Catalysed by acetyl-CoA acyltransferase: fadA.
* Acetyl-CoA <=> Acetoacetyl-CoA. 2 Acetyl-CoA <=> CoA + Acetoacetyl-CoA (R00238, EC 2.3.1.16). Catalysed by acetyl-CoA acyltransferase: fadA.
* Hydrogen peroxide <=> Oxygen. 2 Hydrogen peroxide <=> Oxygen + 2 H2O (R00009, EC 1.11.1.6). Catalysed by catalase: katE (RHD99_14430).
* Glycine <=> L-Serine. 5,10-Methylenetetrahydrofolate + Glycine + H2O <=> Tetrahydrofolate + L-Serine (R00945, EC 2.1.2.1). Catalysed by glycine hydroxymethyltransferase: glyA (RHD99_05685).
* Hydroxypyruvate <=> D-Glycerate. D-Glycerate + NAD+ <=> Hydroxypyruvate + NADH + H+ (R01388, EC 1.1.1.81). Catalysed by glyoxylate/hydroxypyruvate/2-ketogluconate reductase: ghrB (RHD99_01080); glyoxylate/hydroxypyruvate reductase: ghrA (RHD99_15675).
* Hydroxypyruvate <=> D-Glycerate. D-Glycerate + NADP+ <=> Hydroxypyruvate + NADPH + H+ (R01392, EC 1.1.1.79, 1.1.1.81). Catalysed by glyoxylate/hydroxypyruvate/2-ketogluconate reductase: ghrB; glyoxylate/hydroxypyruvate reductase: ghrA.
* Glycine <=> Ammonia. Glycine + Tetrahydrofolate + NAD+ <=> 5,10-Methylenetetrahydrofolate + Ammonia + CO2 + NADH + H+ (R01221, EC 1.4.1.27). Catalysed by glycine cleavage system P protein (glycine dehydrogenase): gcvP (RHD99_03735); dihydrolipoyl dehydrogenase: lpdA (RHD99_19940); glycine cleavage system T protein (aminomethyltransferase): gcvT (RHD99_03725); glycine cleavage system H protein: gcvH (RHD99_03730).
* 3,4-Dihydroxy-L-phenylalanine <=> 4,5-seco-Dopa. 3,4-Dihydroxy-L-phenylalanine + Oxygen <=> 4,5-seco-Dopa (R08836, EC 1.13.11.-). Catalysed by 4,5-DOPA dioxygenase extradiol: ygiD (RHD99_20435).
* D-Fructose 6-phosphate <=> D-Mannose 6-phosphate. D-Mannose 6-phosphate <=> D-Fructose 6-phosphate (R00772, EC 5.3.1.8). Catalysed by mannose-6-phosphate isomerase: manA (RHD99_12765).
* D-Mannose 6-phosphate <=> D-Mannose 1-phosphate (R01818, EC 5.4.2.8). Catalysed by phosphomannomutase: cpsG (RHD99_08020).
* D-Mannose 1-phosphate <=> GDP-mannose. GTP + D-Mannose 1-phosphate <=> Diphosphate + GDP-mannose (R00885, EC 2.7.7.13). Catalysed by mannose-1-phosphate guanylyltransferase: cpsB (RHD99_08015).
* Indoleglycerol phosphate <=> Indole. Indoleglycerol phosphate <=> Indole + D-Glyceraldehyde 3-phosphate (R02340, EC 4.2.1.20). Catalysed by tryptophan synthase alpha chain: trpA.
* L-Methionine <=> S-Adenosyl-L-methionine. Orthophosphate + Diphosphate + S-Adenosyl-L-methionine <=> ATP + L-Methionine + H2O (R00177, EC 2.5.1.6). Catalysed by S-adenosylmethionine synthetase: metK (RHD99_03545).
* Phosphoenolpyruvate <=> 3-Phosphonopyruvate (R00661, EC 5.4.2.9). Catalysed by phosphoenolpyruvate phosphomutase: aepX (RHD99_08490).
* 3-Phosphonopyruvate <=> Phosphonoacetaldehyde. 3-Phosphonopyruvate <=> Phosphonoacetaldehyde + CO2 (R04053, EC 4.1.1.82). Catalysed by phosphonopyruvate decarboxylase: aepY (RHD99_08495).
* Prephenate <=> L-Arogenate. Oxaloacetate + L-Arogenate <=> L-Aspartate + Prephenate (R01731, EC 2.6.1.57). Catalysed by aromatic-amino-acid transaminase: tyrB.
* L-Arogenate <=> L-Phenylalanine. L-Arogenate <=> L-Phenylalanine + H2O + CO2 (R00691, EC 4.2.1.51). Catalysed by chorismate mutase / prephenate dehydratase: pheA.
* L-Glutamate + L-Cysteine => gamma-L-Glutamyl-L-cysteine. ATP + L-Glutamate + L-Cysteine <=> ADP + Orthophosphate + gamma-L-Glutamyl-L-cysteine (R00894, EC 6.3.2.2). Catalysed by glutamate---cysteine ligase: gshA (RHD99_04625).
* trans,trans-Farnesyl diphosphate <=> di-trans,poly-cis-Undecaprenyl diphosphate. trans,trans-Farnesyl diphosphate + 8 Isopentenyl diphosphate <=> di-trans,poly-cis-Undecaprenyl diphosphate + 8 Diphosphate (R06447, EC 2.5.1.31). Catalysed by undecaprenyl diphosphate synthase: ispU (RHD99_19705).
* trans,trans-Farnesyl diphosphate <=> all-trans-Octaprenyl diphosphate. trans,trans-Farnesyl diphosphate + 5 Isopentenyl diphosphate <=> all-trans-Octaprenyl diphosphate + 5 Diphosphate (R09248, EC 2.5.1.90). Catalysed by octaprenyl-diphosphate synthase: ispB (RHD99_02425).
* Acyl-carrier protein + Malonyl-CoA <=> Malonyl-[acyl-carrier protein]. Malonyl-CoA + Acyl-carrier protein <=> CoA + Malonyl-[acyl-carrier protein] (R01626, EC 2.3.1.39). Catalysed by [acyl-carrier-protein] S-malonyltransferase: fabD (RHD99_15305).
* Acetyl-CoA <=> Malonyl-CoA. ATP + Acetyl-CoA + HCO3- <=> ADP + Orthophosphate + Malonyl-CoA (R00742, EC 6.4.1.2). Catalysed by acetyl-CoA carboxylase, biotin carboxylase subunit: accC (RHD99_02135); acetyl-CoA carboxylase carboxyl transferase subunit beta: accD (RHD99_06760); acetyl-CoA carboxylase biotin carboxyl carrier protein: accB (RHD99_02140); acetyl-CoA/propionyl-CoA/long-chain acyl-CoA carboxylase, biotin carboxylase, biotin carboxyl carrier protein: RHD99_04765.
* Acetate <=> Acetyl-CoA. ATP + Acetate + CoA <=> AMP + Diphosphate + Acetyl-CoA (R00235, EC 6.2.1.1). Catalysed by acetyl-CoA synthetase: acs (RHD99_22100).
* Propanoyl-CoA + Acetyl-CoA <=> 2-Methylacetoacetyl-CoA. Propanoyl-CoA + Acetyl-CoA <=> CoA + 2-Methylacetoacetyl-CoA (R00927, EC 2.3.1.16). Catalysed by acetyl-CoA acyltransferase: fadA.
* cis-beta-D-Glucosyl-2-hydroxycinnamate <=> cis-2-Hydroxycinnamate. cis-beta-D-Glucosyl-2-hydroxycinnamate + H2O <=> cis-2-Hydroxycinnamate + D-Glucose (R04998, EC 3.2.1.21). Catalysed by beta-glucosidase: bglX (RHD99_17020).
* Acetaldehyde <=> Acetate. Acetaldehyde + NADP+ + H2O <=> Acetate + NADPH + H+ (R00711, EC 1.2.1.-). Catalysed by aldehyde dehydrogenase: RHD99_00995.
* Malonyl-CoA <=> Dodecanoyl-[acyl-carrier protein]. Malonyl-CoA + Acetyl-CoA <=> Dodecanoyl-[acyl-carrier protein] (R11671). Catalysed by enoyl-[acyl-carrier protein] reductase I: fabI (RHD99_11135); [acyl-carrier-protein] S-malonyltransferase: fabD.
* Oxaloacetate <=> Phosphoenolpyruvate. ATP + Oxaloacetate <=> ADP + Phosphoenolpyruvate + CO2 (R00341, EC 4.1.1.49). Catalysed by phosphoenolpyruvate carboxykinase (ATP): pckA (RHD99_01510).
* Pyruvate <=> Phosphoenolpyruvate. ATP + Pyruvate + H2O <=> AMP + Phosphoenolpyruvate + Orthophosphate (R00199, EC 2.7.9.2). Catalysed by pyruvate, water dikinase: ppsA (RHD99_14250).
* Pyruvate <=> Phosphoenolpyruvate. ATP + Pyruvate <=> ADP + Phosphoenolpyruvate (R00200, EC 2.7.1.40). Catalysed by pyruvate kinase: pyk (RHD99_09890), pykF (RHD99_14060).
* Pyruvate <=> Acetyl-CoA. Pyruvate + CoA + NAD+ <=> Acetyl-CoA + CO2 + NADH + H+ (R00209, EC 1.2.1.104). Catalysed by pyruvate dehydrogenase E1 component: aceE (RHD99_19950); dihydrolipoyl dehydrogenase: lpdA; pyruvate dehydrogenase E2 component (dihydrolipoyllysine-residue acetyltransferase): aceF (RHD99_19945).
* Pyruvate <=> Acetyl-CoA. 2 Reduced ferredoxin + Acetyl-CoA + CO2 + 2 H+ <=> 2 Oxidized ferredoxin + Pyruvate + CoA (R01196, EC 1.2.7.1). Catalysed by pyruvate-ferredoxin/flavodoxin oxidoreductase: nifJ (RHD99_12305).
* Sinapyl alcohol <=> Syringyl lignin (R03919, EC 1.11.1.21). Catalysed by catalase-peroxidase: katG (RHD99_23230).
* Dopamine <=> 3,4-Dihydroxyphenylacetaldehyde. Dopamine + H2O + Oxygen <=> 3,4-Dihydroxyphenylacetaldehyde + Ammonia + Hydrogen peroxide (R04300, EC 1.4.3.21). Catalysed by primary-amine oxidase: tynA (RHD99_11635).
* L-Tyrosine <=> 3-(4-Hydroxyphenyl)pyruvate. L-Tyrosine + 2-Oxoglutarate <=> 3-(4-Hydroxyphenyl)pyruvate + L-Glutamate (R00734, EC 2.6.1.57, 2.6.1.9). Catalysed by histidinol-phosphate aminotransferase: hisC; aromatic-amino-acid transaminase: tyrB.
* Coniferyl alcohol <=> Guaiacyl lignin (R02596, EC 1.11.1.21). Catalysed by catalase-peroxidase: katG.
* 4-Coumaryl alcohol <=> p-Hydroxyphenyl lignin (R04007, EC 1.11.1.21). Catalysed by catalase-peroxidase: katG.
* Dimethylallyl diphosphate <=> tRNA containing 6-isopentenyladenosine. Dimethylallyl diphosphate + tRNA adenine <=> Diphosphate + tRNA containing 6-isopentenyladenosine (R01122, EC 2.5.1.75). Catalysed by tRNA dimethylallyltransferase: miaA (RHD99_21455).
* Dimethylallyl diphosphate <=> 1-Hydroxy-2-methyl-2-butenyl 4-diphosphate. Dimethylallyl diphosphate + 2 Oxidized ferredoxin + H2O <=> 1-Hydroxy-2-methyl-2-butenyl 4-diphosphate + 2 Reduced ferredoxin + 2 H+ (R08210, EC 1.17.7.4). Catalysed by 4-hydroxy-3-methylbut-2-en-1-yl diphosphate reductase: ispH.
* Menaquinone <=> Menaquinol. Menaquinone + H+ + NADH <=> Menaquinol + NAD+ (R02964, EC 1.6.5.2). Catalysed by NAD(P)H dehydrogenase (quinone): wrbA (RHD99_15775).
* (2S,3S)-2,3-Dihydro-2,3-dihydroxybenzoate <=> 2,3-Dihydroxybenzoate. (2S,3S)-2,3-Dihydro-2,3-dihydroxybenzoate + NAD+ <=> 2,3-Dihydroxybenzoate + NADH + H+ (R01505, EC 1.3.1.28). Catalysed by 2,3-dihydro-2,3-dihydroxybenzoate dehydrogenase: dhbA (RHD99_18405).
* 2,3-Dihydroxybenzoate <=> Enterochelin. 6 ATP + 3 2,3-Dihydroxybenzoate + 3 L-Serine <=> Enterochelin + 6 AMP + 6 Diphosphate (R07644, EC 6.3.2.14). Catalysed by enterobactin synthetase component D / holo-[acyl-carrier protein] synthase: entD (RHD99_18480); L-serine---[L-seryl-carrier protein] ligase: RHD99_18460.
* Phylloquinol <=> Phylloquinone. Phylloquinone + NADH + H+ <=> Phylloquinol + NAD+ (R03816, EC 1.6.5.2). Catalysed by NAD(P)H dehydrogenase (quinone): wrbA.
* L-Valine <=> 3-Methyl-2-oxobutanoic acid. L-Valine + Pyruvate <=> 3-Methyl-2-oxobutanoic acid + L-Alanine (R01215, EC 2.6.1.66). Catalysed by valine--pyruvate aminotransferase: avtA (RHD99_00770); alanine-synthesizing transaminase: alaA (RHD99_06885).
* 2-Oxoglutarate <=> Succinyl-CoA. 2-Oxoglutarate + CoA + NAD+ <=> Succinyl-CoA + CO2 + NADH + H+ (R08549, EC 1.2.1.105). Catalysed by 2-oxoglutarate dehydrogenase E1 component: sucA (RHD99_07020); dihydrolipoyl dehydrogenase: lpdA; 2-oxoglutarate dehydrogenase E2 component (dihydrolipoamide succinyltransferase): odhB (RHD99_07025).
* L-Glutamate <=> 2-Oxoglutarate. 2 L-Glutamate + NADP+ <=> L-Glutamine + 2-Oxoglutarate + NADPH + H+ (R00114, EC 1.4.1.13). Catalysed by glutamate synthase (NADPH) large chain: gltB (RHD99_02305).
* L-Glutamate <=> L-Glutamyl 5-phosphate. ATP + L-Glutamate <=> ADP + L-Glutamyl 5-phosphate (R00239, EC 2.7.2.11). Catalysed by glutamate 5-kinase: proB (RHD99_19335).
* L-Glutamate <=> N-Acetyl-L-glutamate. Acetyl-CoA + L-Glutamate <=> CoA + N-Acetyl-L-glutamate (R00259, EC 2.3.1.1). Catalysed by amino-acid N-acetyltransferase: argA (RHD99_04175).
* N-Acetyl-L-glutamate <=> N-Acetyl-L-glutamate 5-phosphate. ATP + N-Acetyl-L-glutamate <=> ADP + N-Acetyl-L-glutamate 5-phosphate (R02649, EC 2.7.2.8). Catalysed by acetylglutamate kinase: argB (RHD99_23165).
* Links L-2,4-Diaminobutanoate and 1,3-Diaminopropane. L-2,4-Diaminobutanoate <=> 1,3-Diaminopropane + CO2 (R07650, EC 4.1.1.86). Catalysed by L-2,4-diaminobutyrate decarboxylase: RHD99_12260.
* Uroporphyrinogen I <=> Coproporphyrinogen I. Uroporphyrinogen I <=> Coproporphyrinogen I + 4 CO2 (R04972, EC 4.1.1.37). Catalysed by uroporphyrinogen decarboxylase: hemE.
* Heme <=> Heme O. Heme + H2O + trans,trans-Farnesyl diphosphate <=> Heme O + Diphosphate (R07411, EC 2.5.1.141). Catalysed by heme o synthase: cyoE (RHD99_18960).
* 3-Phospho-D-glycerate <=> 3-Phospho-D-glyceroyl phosphate. ATP + 3-Phospho-D-glycerate <=> ADP + 3-Phospho-D-glyceroyl phosphate (R01512, EC 2.7.2.3). Catalysed by phosphoglycerate kinase: pgk (RHD99_03620).
* 3-Phospho-D-glycerate <=> 3-Phosphonooxypyruvate. 3-Phospho-D-glycerate + NAD+ <=> 3-Phosphonooxypyruvate + NADH + H+ (R01513, EC 1.1.1.95). Catalysed by D-3-phosphoglycerate dehydrogenase / 2-oxoglutarate reductase: serA (RHD99_03680).
* L-Serine <=> Pyruvate. L-Serine <=> Pyruvate + Ammonia (R00220, EC 4.3.1.19). Catalysed by threonine dehydratase: tdcB (RHD99_03635), ilvA (RHD99_23040).
* L-Serine <=> O-Phospho-L-serine. O-Phospho-L-serine + H2O <=> L-Serine + Orthophosphate (R00582, EC 3.1.3.3). Catalysed by phosphoserine phosphatase: serB (RHD99_03060).
* O-Phospho-L-serine <=> 3-Phosphonooxypyruvate. O-Phospho-L-serine + 2-Oxoglutarate <=> 3-Phosphonooxypyruvate + L-Glutamate (R04173, EC 2.6.1.52). Catalysed by phosphoserine aminotransferase: serC (RHD99_16515).
* L-Cystathionine <=> L-Homocysteine. L-Cystathionine + H2O <=> L-Homocysteine + Ammonia + Pyruvate (R01286, EC 4.4.1.13). Catalysed by cysteine-S-conjugate beta-lyase: metC (RHD99_20300).
* L-Homocysteine <=> L-Methionine. 5-Methyltetrahydrofolate + L-Homocysteine <=> Tetrahydrofolate + L-Methionine (R00946, EC 2.1.1.13). Catalysed by 5-methyltetrahydrofolate--homocysteine methyltransferase: metH (RHD99_22405).
* 2-(2'-Methylthio)ethylmalic acid <=> 3-(2'-Methylthio)ethylmalic acid (R08620, EC 4.2.1.170). Catalysed by 3-isopropylmalate/(R)-2-methylmalate dehydratase large subunit: leuC.
* L-Homocysteine <=> L-Methionine. 5-Methyltetrahydropteroyltri-L-glutamate + L-Homocysteine <=> Tetrahydropteroyltri-L-glutamate + L-Methionine (R04405, EC 2.1.1.14). Catalysed by 5-methyltetrahydropteroyltriglutamate--homocysteine methyltransferase: metE (RHD99_22800).
* D-Glycerate <=> 2-Phospho-D-glycerate. D-Glycerate + ATP <=> 2-Phospho-D-glycerate + ADP (R08572, EC 2.7.1.165). Catalysed by glycerate 2-kinase: garK (RHD99_20875).
* 2-Phospho-D-glycerate <=> Phosphoenolpyruvate. 2-Phospho-D-glycerate <=> Phosphoenolpyruvate + H2O (R00658, EC 4.2.1.11). Catalysed by enolase 1/2/3: eno (RHD99_04360).
* 2-Phospho-D-glycerate <=> 3-Phospho-D-glycerate (R01518, EC 5.4.2.11, 5.4.2.12). Catalysed by 2,3-bisphosphoglycerate-dependent phosphoglycerate mutase: gpmA (RHD99_07170); 2,3-bisphosphoglycerate-independent phosphoglycerate mutase: gpmM (RHD99_23400); 2,3-bisphosphoglycerate-dependent phosphoglycerate mutase: gpmB (RHD99_03095).
* Ammonia <=> Carbamoyl phosphate. ATP + Ammonia + HCO3- <=> ADP + Carbamoyl phosphate + H2O (R00150, EC 2.7.2.2). Catalysed by carbamate kinase: arcC (RHD99_22780).
* Ammonia <=> L-Glutamine. L-Glutamine + H2O <=> L-Glutamate + Ammonia (R00256, EC 3.5.1.2, 6.3.5.5). Catalysed by glutaminase: glsA (RHD99_04790), glsB (RHD99_11935); carbamoyl-phosphate synthase large subunit: carB; carbamoyl-phosphate synthase small subunit: carA.
* L-Proline <=> (S)-1-Pyrroline-5-carboxylate. L-Proline + NAD+ <=> (S)-1-Pyrroline-5-carboxylate + NADH + H+ (R01248, EC 1.5.1.2). Catalysed by pyrroline-5-carboxylate reductase: proC (RHD99_19225).
* L-Proline <=> (S)-1-Pyrroline-5-carboxylate. L-Proline + NADP+ <=> (S)-1-Pyrroline-5-carboxylate + NADPH + H+ (R01251, EC 1.5.1.2). Catalysed by pyrroline-5-carboxylate reductase: proC.
* L-Proline <=> (S)-1-Pyrroline-5-carboxylate. L-Proline + Quinone <=> (S)-1-Pyrroline-5-carboxylate + Hydroquinone (R01253, EC 1.5.5.2). Catalysed by RHH-type transcriptional regulator, proline utilization regulon repressor / proline dehydrogenase / delta 1-pyrroline-5-carboxylate dehydrogenase: putA (RHD99_15745).
* ATP + Glycerol <=> ADP + sn-Glycerol 3-phosphate (R00847, EC 2.7.1.30). Catalysed by glycerol kinase: glpK (RHD99_23305).
* Phosphatidate <=> CDP-diacylglycerol. CDP-diacylglycerol + H2O <=> CMP + Phosphatidate (R01797, EC 3.6.1.26). Catalysed by CDP-diacylglycerol pyrophosphatase: RHD99_23335.
* CDP-diacylglycerol <=> Phosphatidylserine. CDP-diacylglycerol + L-Serine <=> CMP + Phosphatidylserine (R01800, EC 2.7.8.8). Catalysed by CDP-diacylglycerol---serine O-phosphatidyltransferase: pssA (RHD99_05245).
* Phosphatidylserine <=> Phosphatidylethanolamine. Phosphatidylserine <=> Phosphatidylethanolamine + CO2 (R02055, EC 4.1.1.65). Catalysed by phosphatidylserine decarboxylase: asd (RHD99_21510).
* Phosphatidylcholine <=> (9Z,12Z,15Z)-Octadecatrienoic acid. Phosphatidylcholine + H2O <=> 1-Acyl-sn-glycero-3-phosphocholine + (9Z,12Z,15Z)-Octadecatrienoic acid (R07859, EC 3.1.1.4). Catalysed by phospholipase A1/A2: pldA (RHD99_22840).
* Phosphatidylcholine <=> (9Z,12Z,15Z)-Octadecatrienoic acid. Phosphatidylcholine + H2O <=> 2-Acyl-sn-glycero-3-phosphocholine + (9Z,12Z,15Z)-Octadecatrienoic acid (R07860, EC 3.1.1.32). Catalysed by phospholipase A1/A2: pldA.
* ADP <=> ATP. ATP + NDP <=> ADP + Nucleoside triphosphate (R00331, EC 2.7.4.6). Catalysed by nucleoside-diphosphate kinase: ndk (RHD99_05830).

The pathway described above: Biosynthesis of secondary metabolites - Buttiauxella selenatireducens
KEGG pathway bsel01110
